One subsystem of Ricinus_communis_SEED_model (dengxiao01/model_contorl), a genome-scale metabolic model of Ricinus communis: 3 reactions and 2 genes.
The model file names no subsystems; reactions are grouped by the subsystem or pathway that their identifiers have in BiGG, VMH, KEGG or MetaCyc, so a group may be only a fragment of its pathway.

1. dihydrogeranylgeranyl-diphosphate:NADP+ oxidoreductase, EC 1.3.1.-
   NADPH + H+ + Geranylgeranyl diphosphate → NADP + Dihydrogeranylgeranyl diphosphate  (stroma_0)
   Genes: 30138.m004068 or 29942.m000745

2. tetrahydrogeranylgeranyl-diphosphate:NADP+ oxidoreductase, EC 1.3.1.-
   NADPH + H+ + Dihydrogeranylgeranyl diphosphate → NADP + Tetrahydrogeranylgeranyl diphosphate  (stroma_0)
   Genes: 30138.m004068 or 29942.m000745

3. phytyl-diphosphate:NADP+ oxidoreductase, EC 1.3.1.-
   NADPH + H+ + Tetrahydrogeranylgeranyl diphosphate → NADP + Phytyl diphosphate  (stroma_0)
   Genes: 30138.m004068 or 29942.m000745

Subsystem: phytyl diphosphate biosynthesis